One subsystem of AGORA 1.03 Bacillus timonensis 10403023, a genome-scale metabolic model of Bacillus timonensis 10403023: 11 reactions and 21 genes.

1. Alanine glyoxylate aminotransferase (irreversible), EC 2.6.1.44
   L-alanine + glyoxylate => Glycine + pyruvate  (cytosol)
   Genes: g.23344.CDS.1256 and unknown gene

2. Alanine dehydrogenase (EC 1.4.1.1)
   L-alanine + H2O + NAD+ <=> H+ + NADH + Ammonium + pyruvate  (cytosol)
   Genes: g.23344.CDS.1719 or g.23344.CDS.3688 or g.23344.CDS.1628

3. Alanine Racemase, EC 5.1.1.1
   L-alanine <=> D-alanine  (cytosol)
   Genes: (g.23344.CDS.1721 or g.23344.CDS.4455) or g.23344.CDS.2291

4. D-alanine--D-alanine ligase (EC 6.3.2.4)
   2 D-alanine + ATP => ADP + D-Alanyl-D-alanine + H+ + phosphate  (cytosol)
   Genes: unknown gene

5. D-Amino acid dehydrogenase, EC 1.4.99.1
   D-alanine + FAD + H2O => FADH2 + Ammonium + pyruvate  (cytosol)
   Genes: g.23344.CDS.734

6. N-Acetyl-L-Aspartate Amidohydrolase, EC 3.5.1.14, 3.5.1.15
   N-acetyl-L-aspartate(2-) + H2O => acetate + L-aspartate(1-)  (cytosol)
   Genes: g.23344.CDS.945

7. argininosuccinate synthase, reversible
   L-aspartate(1-) + ATP + L-citrulline <=> AMP + N(omega)-(L-Arginino)succinate + H+ + Diphosphate  (cytosol)
   Genes: g.23344.CDS.3602

8. Argininosuccinate Lyase, EC 4.3.2.1
   N(omega)-(L-Arginino)succinate <=> L-argininium(1+) + Fumarate  (cytosol)
   Genes: g.23344.CDS.1430 or g.23344.CDS.3761

9. Asparagine Synthase (Glutamine-Hydrolysing), EC 6.3.5.4
   L-aspartate(1-) + ATP + L-glutamine + H2O => AMP + L-asparagine + L-glutamate(1-) + H+ + Diphosphate  (cytosol)
   Genes: g.23344.CDS.3787 or g.23344.CDS.2610 or g.23344.CDS.4106

10. L-Asparagine Amidohydrolase / Cyanoamino Acid Metabolism / Nitrogen Metabolism Ec:3.5.1.1 Ec:3.5.1.38
   L-asparagine + H2O => L-aspartate(1-) + Ammonium  (cytosol)
   Genes: g.23344.CDS.4512

11. Aspartate Transaminase, EC 2.6.1.1
   2-Oxoglutarate + L-aspartate(1-) <=> L-glutamate(1-) + Oxaloacetate  (cytosol)
   Genes: g.23344.CDS.4164 or g.23344.CDS.4000 or g.23344.CDS.2356 or g.23344.CDS.937 or g.23344.CDS.1542

Subsystem: Alanine and aspartate metabolism